Methylglyoxal Metabolism in Corynebacterium kroppenstedtii DSM 44385
Subsystem of EMBL GEMs Corynebacterium kroppenstedtii DSM 44385, a genome-scale metabolic model of Corynebacterium kroppenstedtii DSM 44385. It holds 4 reactions and 6 genes.
The model file names no subsystems; reactions are grouped by the subsystem or pathway that their identifiers have in BiGG, VMH, KEGG or MetaCyc, so a group may be only a fragment of its pathway.

1. Hydroxyacylglutathione hydrolase (GLYOX), EC 3.1.2.6
   H2O + (R)-S-Lactoylglutathione => Reduced glutathione + H+ + D-Lactate  (cytosol)
   Genes: WP_012731467.1 or CKROP_RS05030

2. Methylglyoxal synthase (MGSA), EC 4.2.3.3
   Dihydroxyacetone phosphate => Methylglyoxal + Phosphate  (cytosol)
   Genes: none (spontaneous)

3. Aldose reductase (methylglyoxal) (ALR2), EC 1.1.1.-
   H+ + Methylglyoxal + Nicotinamide adenine dinucleotide phosphate - reduced => Acetol + Nicotinamide adenine dinucleotide phosphate  (cytosol)
   Genes: WP_012731115.1 or WP_012731314.1 or CKROP_RS09905

4. L-Lactaldehyde:NADP+ 1-oxidoreductase (LALDO3), EC 1.2.1.49
   H+ + Methylglyoxal + Nicotinamide adenine dinucleotide phosphate - reduced => L-Lactaldehyde + Nicotinamide adenine dinucleotide phosphate  (cytosol)
   Genes: WP_081429380.1

Genes: WP_012731115.1, WP_012731314.1, CKROP_RS09905, WP_012731467.1, CKROP_RS05030, WP_081429380.1